Thiamine metabolism in Wohlfahrtiimonas chitiniclastica
Subsystem of 400946.13 (emmamglass/ProbioticsAndWomensHealth), a genome-scale metabolic model of Wohlfahrtiimonas chitiniclastica. It holds 10 reactions and 9 genes.
The model file names no subsystems; reactions are grouped by the subsystem or pathway that their identifiers have in BiGG, VMH, KEGG or MetaCyc, so a group may be only a fragment of its pathway.
Identifiers like bcir:C2I06_18805 are KEGG genes, often of other species, which seem to stand in for this genome's matching genes.

reaction | equation | compartment | EC | gene rule | PMID
rxn16823_c: 2-(2-carboxy-4-methylthiazol-5-yl)ethyl phosphate isomerase | (2R,5Z)-4-methyl-5-[2-(phosphonatooxy)ethylidene]-2,5-dihydro-1,3-thiazole-2-carboxylate → 2-(2-Carboxy-4-methylthiazol-5-yl)ethyl phosphate | cytosol | 5.3.99.10 | bcir:C2I06_18805 | -
rxn27845_c: 1-Deoxy-D-Xylulose-5-Phosphate Synthase | Pyruvate + H+ + Glyceraldehyde3-phosphate → CO2 + 1-deoxy-D-xylulose5-phosphate | cytosol | 2.2.1.7 | ntt:TAO_1148 | -
rxn32104_c: Thiamin Hydrolase | Toxopyrimidine + 4-Methyl-5--2-hydroxyethyl-thiazole → H2O + Thiamin | cytosol | 3.5.99.2 | dys:G7050_04640 | -
rxn32226_c: Thiamine Pyrophosphokinase | Thiamin + ATP ⇌ TPP + AMP + H+ | cytosol | 2.7.6.2 | noh:G5V57_23005 | -
rxn31790_c: Thiamin Diphosphate Phosphohydrolase | H2O + TPP ⇌ Phosphate + H+ + Thiamine phosphate | cytosol | 3.6.1.15 | pspo:PSPO_a0470 or psuu:Psuf_007680 | -
rxn29006_c: Tmp-Ppase | 4-Methyl-5--2-phosphoethyl-thiazole + 4-Amino-2-methyl-5-diphosphomethylpyrimidine + H+ ⇌ Thiamine phosphate + PPi | cytosol | 2.5.1.3 | bths:CNY62_04955 | -
rxn33098_c: Rxnqt-4191.D | H2O + Thiamine phosphate → Phosphate + H+ + Thiamin | cytosol | 3.1.3.-, 3.1.3.100, 3.1.3.2 | pspo:PSPO_a0470 or psuu:Psuf_007680 | -
rxn28046_c: Hydroxymethylpyrimidine Kinase (Phosphorylating) | ATP + Toxopyrimidine ⇌ ADP + H+ + 4-Amino-5-phosphomethyl-2-methylpyrimidine | cytosol | 2.7.1.49 | bths:CNY62_04960 | -
rxn28109_c: Hydroxymethylpyrimidine Phosphokinase | 4-Amino-5-phosphomethyl-2-methylpyrimidine + ATP ⇌ ADP + 4-Amino-2-methyl-5-diphosphomethylpyrimidine | cytosol | 2.7.4.7 | bths:CNY62_04960 | -
rxn31983_c: Hydroxyethylthiazole Kinase | ATP + 4-Methyl-5--2-hydroxyethyl-thiazole ⇌ ADP + H+ + 4-Methyl-5--2-phosphoethyl-thiazole | cytosol | 2.7.1.50 | bths:CNY62_04965 | -

Genes: noh:G5V57_23005, bcir:C2I06_18805, ntt:TAO_1148, bths:CNY62_04955, pspo:PSPO_a0470, psuu:Psuf_007680, dys:G7050_04640, bths:CNY62_04960, bths:CNY62_04965